AGORA2 Escherichia coli KTE197: Fructose and mannose metabolism
Organism: Escherichia coli KTE197
27 reactions and 54 genes.

1. 2-O-alpha-mannosyl-6-phosphate-D-glycerate hydrolase (AM6PGH)
   H2O + 2(alpha-D-Mannosyl-6-phosphate)-D-glycerate <-> D-glycerate + D-Mannose 6-phosphate  (cytosol)
   Genes: WP_000648976.1

2. Mannose-6-Phosphate Isomerase (MAN6PI), EC 5.3.1.8
   D-Mannose 6-phosphate <-> D-Fructose 6-phosphate  (cytosol)
   Genes: A155_RS08345 or A155_RS10465 or A155_RS24365 or A155_RS08425 or WP_001170664.1

3. ADP:D-fructose-6-phosphate 1-phosphotransferase (ADP1P)
   ADP + D-Fructose 6-phosphate <-> AMP + D-Fructose 1,6-bisphosphate + H+  (cytosol)
   Genes: WP_001300603.1 or A155_RS00020 or WP_000621656.1

4. mannitol-1-phosphate 5-dehydrogenase (M1PD), EC 1.1.1.17
   D-Mannitol 1-phosphate + NAD+ <-> D-Fructose 6-phosphate + H+ + NADH  (cytosol)
   Genes: (WP_071594583.1 or WP_000645427.1 or WP_071524900.1 or A155_RS00860) or (WP_000645427.1 or A155_RS00860 or WP_071524900.1 or WP_071594583.1)

5. sorbitol-6-phosphate dehydrogenase (SBTPD), EC 1.1.1.140
   NAD+ + D-Sorbitol 6-phosphate <-> D-Fructose 6-phosphate + H+ + NADH  (cytosol)
   Genes: A155_RS05245 or A155_RS05245

6. Phosphomannomutase (PMANM), EC 5.4.2.8
   D-Mannose 1-phosphate <-> D-Mannose 6-phosphate  (cytosol)
   Genes: A155_RS08435 or WP_000935731.1 or A155_RS08350

7. ATP:erythritol 4-phosphotransferase (ETLPT)
   ATP + Erythritol <-> ADP + D-Erythritol 4-phosphate  (cytosol)
   Genes: WP_000136788.1 or A155_RS20665

8. Fructose-2, 6-Bisphosphate 2-Phosphatase (FBP26), EC 3.1.3.46
   beta-D-fructofuranose 2,6-bisphosphate(4-) + H2O -> D-Fructose 6-phosphate + phosphate  (cytosol)
   Genes: A155_RS15790

9. L-fucose isomerase (FCI), EC 5.3.1.25
   L-fucose <-> L-fuculose  (cytosol)
   Genes: A155_RS04790 or WP_000724153.1

10. L-fuculokinase (FCLK), EC 2.7.1.51
   ATP + L-fuculose -> ADP + L-Fuculose 1-phosphate + H+  (cytosol)
   Genes: WP_000808392.1 or A155_RS04785

11. L-fuculose 1-phosphate aldolase (FCLPA), EC 4.1.2.17
   L-Fuculose 1-phosphate <-> Dihydroxyacetone phosphate + (S)-lactaldehyde  (cytosol)
   Genes: (A155_RS04800 or A155_RS18770) or A155_RS03155

12. D-Fructose 1-Phosphate D-Glyceraldehyde-3-Phosphate-Lyase (FBA2), EC 4.1.2.13
   D-Fructose 1-phosphate <-> Dihydroxyacetone phosphate + D-Glyceraldehyde  (cytosol)
   Genes: A155_RS04205 or WP_000440781.1

13. Rhamnulose-1-phosphate aldolase (RMPA), EC 4.1.2.19
   L-Rhamnulose 1-phosphate <-> Dihydroxyacetone phosphate + (S)-lactaldehyde  (cytosol)
   Genes: A155_RS20780 or WP_001179745.1

14. Triokinase (TRIOK), EC 2.7.1.28
   ATP + D-Glyceraldehyde -> ADP + Glyceraldehyde 3-phosphate + H+  (cytosol)
   Genes: WP_001333621.1 or A155_RS15625

15. Fucokinase (FK), EC 2.7.1.52
   ATP + L-fucose -> ADP + L-Fucose 1-phosphate + H+  (cytosol)
   Genes: A155_RS07695 or WP_000091263.1

16. Hexokinase (D-Mannose:ATP) (HEX4), EC 2.7.1.1, 2.7.1.7
   ATP + D-Mannose -> ADP + H+ + D-Mannose 6-phosphate  (cytosol)

17. Mannose-1-Phosphate Guanylyltransferase (GDP) (MAN1PT2), EC 2.7.7.22
   GDP + H+ + D-Mannose 1-phosphate -> GDP-alpha-D-mannose(2-) + phosphate  (cytosol)
   Genes: (A155_RS08345 or A155_RS08425) or (A155_RS08425 or A155_RS08345)

18. GDP-D-Mannose Dehydratase (GMAND), EC 4.2.1.47
   GDP-alpha-D-mannose(2-) -> GDP-4-dehydro-6-deoxy-alpha-D-mannose(2-) + H2O  (cytosol)
   Genes: A155_RS08325 or A155_RS08410 or WP_000708864.1 or WP_000048190.1

19. GDP-L-Fucose Synthase (GFUCS), EC 1.1.1.271
   GDP-4-dehydro-6-deoxy-alpha-D-mannose(2-) + H+ + NADPH -> GDP-L-fucose(2-) + NADP+  (cytosol)
   Genes: A155_RS08330 or A155_RS08415

20. Alpha-galactosidase (EC 3.2.1.22) (MANA4)
   H2O + mannotriose (beta-1,4) <-> D-Galactose + Melibiose  (cytosol)
   Genes: A155_RS19710

21. mannitol 1 phosphatase (MNLP)
   H2O + D-Mannitol 1-phosphate -> D-Mannitol + phosphate  (cytosol)
   Genes: A155_RS13370

22. L-rhamnose isomerase (RMI), EC 5.3.1.14
   L-Rhamnose <-> L-Rhamnulose  (cytosol)
   Genes: (WP_001311268.1 or A155_RS20775) or (A155_RS20775 or WP_001311268.1)

23. rhamnulokinase (RMK), EC 2.7.1.5
   ATP + L-Rhamnulose -> ADP + H+ + L-Rhamnulose 1-phosphate  (cytosol)
   Genes: WP_000144059.1 or A155_RS20770

24. salicylaldehyde:NAD+ oxidoreductase (SCALDOR)
   H2O + NAD+ + Salicylaldehyde <-> 2 H+ + NADH + Salicylic acid, o-Hydroxybenzoic acid  (cytosol)
   Genes: WP_000799956.1 or A155_RS01670

25. xylose isomerase (XYLI2), EC 5.3.1.5
   D-glucose <-> D-Fructose  (cytosol)
   Genes: (WP_001149591.1 or A155_RS01030) or (A155_RS20200 or WP_000789986.1)

26. Hexokinase (D-Fructose:ATP) (HEX7), EC 2.7.1.1, 2.7.1.4
   ATP + D-Fructose -> ADP + D-Fructose 6-phosphate + H+  (cytosol)

27. Ketohexokinase (KHK), EC 2.7.1.3
   ATP + D-Fructose -> ADP + D-Fructose 1-phosphate + H+  (cytosol)
   Genes: A155_RS20440